Frigoribacterium sp. Leaf164 (dtriadis/ModelSEEDpy): Inositol phosphate metabolism
Organism: Frigoribacterium sp. Leaf164
6 reactions and 5 genes.
The model file names no subsystems; reactions are grouped by the subsystem or pathway that their identifiers have in BiGG, VMH, KEGG or MetaCyc, so a group may be only a fragment of its pathway.

reaction | equation | compartment | EC | gene rule | PMID
1D-myo-Inositol 1-phosphate phosphohydrolase | H2O + Inositol 1-phosphate → Phosphate + L-Inositol | cytosol | 3.1.3.25 | ASF82_RS02580 | -
ATP:5-dehydro-2-deoxy-D-gluconate 6-phosphotransferase | ATP + 5-Dehydro-2-deoxy-D-gluconate → ADP + H+ + DKHP | cytosol | 2.7.1.92 | ASF82_RS10980 | -
2-Deoxy-5-keto-D-gluconic acid 6-phosphate Dihydroxyacetone phosphate-lyase | DKHP ⇌ Glycerone-phosphate + 3-Oxopropanoate | cytosol | 4.1.2.29 | ASF82_RS10975 | -
5-Deoxy-glucuranate isomerase | 5-Deoxy glucuronic acid ⇌ DKH | cytosol | 5.3.1.- | ASF82_RS10965 | -
1D-myo-Inositol 4-phosphate phosphohydrolase | H2O + Inositol 4-phosphate → Phosphate + L-Inositol | cytosol | 3.1.3.25 | ASF82_RS02580 | -
2,4,6/3,5-Pentahydroxycyclohexanone hydro-lyase | 2-Inosose → H2O + DKDI | cytosol | 4.2.1.44 | ASF82_RS10955 | -

Genes: ASF82_RS02580, ASF82_RS10980, ASF82_RS10975, ASF82_RS10965, ASF82_RS10955